ZS_bin_16_pep (JianfengLiu1/Biohydrogen_GEMs_iMeta), a genome-scale metabolic model of an organism or community that the file does not name: subsystems with one or two reactions
The model file names no subsystems; reactions are grouped by the subsystem or pathway that their identifiers have in BiGG, VMH, KEGG or MetaCyc, so a group may be only a fragment of its pathway.

Aromatic Compounds Degradation, B Ketoadipate pathway
- 3-Oxoadipate + Succinyl-CoA -> 3-Oxoadipyl-CoA + Succinate in the cytosol. 3-oxoadipate CoA-transferase (EC 2.8.3.6), encoded by ZS_bin_16_GM000229.

Benzoate degradation
- CoA + 3-Oxoadipyl-CoA -> Acetyl-CoA + Succinyl-CoA in the cytosol. 3-oxoadipyl-CoA thiolase (EC 2.3.1.16, 2.3.1.174), encoded by ZS_bin_16_GM000618.

Urea cycle and metabolism of amino groups
- 4-Aminobutanal + H2O + NADP+ <-> 4-Aminobutanoate + 2 H+ + NADPH in the cytosol. 4-Aminobutyraldehyde:NAD+ oxidoreductase (EC 1.2.1.3), encoded by ZS_bin_16_GM000221 or ZS_bin_16_GM000603.

Starch and sucrose metabolism
- Cellobiose 6 phosphate C12H21O14P + H2O -> D-Glucose 6-phosphate + D-Glucose + 2 H+ in the cytosol. 6PHBG_2, no gene assigned.

Aminosugars metabolism
- N-Acetyl-D-glucosamine 6-phosphate <-> N-Acetyl-D-glucosamine 1-phosphate in the cytosol. Phosphoacetylglucosamine mutase (EC 5.4.2.3), encoded by ZS_bin_16_GM000931.

Lipids
- 2 2-Methylbutanoyl-CoA + O2 -> 2 Trans-2-Methylbut-2-enoyl-CoA + 2 H2O in the cytosol. Acyl CoA dehydrogenase  2 methylbutnoyl CoA (EC 1.3.99.2), no gene assigned.

Nucleotides
- DAMP + DATP <-> 2 DADP in the cytosol. Adenylate kinase (d form), encoded by ZS_bin_16_GM000159.
- CTP + DCMP <-> CDP + DCDP in the cytosol. Adenylate kinase, no gene assigned.

IMP Biosynthesis
- 5-amino-1-(5-phospho-D-ribosyl)imidazole + CO2 <-> 5-amino-1-(5-phospho-D-ribosyl)imidazole-4-carboxylate + H+ in the cytosol. Phosphoribosylaminoimidazole carboxylase (EC 4.1.1.21), no gene assigned.

Tryptophan metabolism
- H2O + Indole 3 acetaldehyde + NAD+ -> 2 H+ + Indole 3 acetate + NADH in the cytosol. Aldehyde dehydrogenase (indole-3-acetaldehyde, NAD) (EC 1.2.1.3), encoded by ZS_bin_16_GM000221 or ZS_bin_16_GM000603 or ZS_bin_16_GM000952.

Methylglyoxal Metabolism
- Dihydroxyacetone phosphate -> Methylglyoxal + Phosphate in the cytosol. Methylglyoxal synthase (EC 4.2.3.3), spontaneous (no gene).
- H+ + Methylglyoxal + NADPH -> Acetol cytosol + NADP+ in the cytosol. Aldose reductase (methylglyoxal) (EC 1.1.1.-), encoded by ZS_bin_16_GM000640 or ZS_bin_16_GM000873.

Lipid Metabolism
- 3-Methyl-2-oxobutanoate + Lipoamide -> S-(2-Methylpropanoyl)-dihydrolipoamide + CO2 in the cytosol. BKDA2, encoded by ZS_bin_16_GM000057.
- S-(2-Methylpropanoyl)-dihydrolipoamide + CoA + H+ <-> Dihydrolipoamide + Isobutyryl-CoA in the cytosol. BKDC, no gene assigned.

Aromatic Compound degradation
- CoA + 4 H+ + O-Succinylbenzoyl-CoA <-> Benzoyl-CoA + Succinyl-CoA in the cytosol. Benzoylsuccinyl-CoA thiolase, no gene assigned.
- Benzoate + 4 H+ + Succinyl-CoA <-> Benzoyl-CoA + Succinate in the cytosol. Succinyl:benzoate CoA transferase, no gene assigned.

Lysine degradation
- Acetoacetate + Butanoyl-CoA -> Acetoacetyl-CoA + Butyrate (n-C4:0) in the cytosol. BUTCT2, no gene assigned.

Phenylalanine, tyrosine and tryptophan biosynthesis
- 3-(4-Hydroxyphenyl)pyruvate + H+ <-> 4-Hydroxyphenylacetaldehyde + CO2 in the cytosol. C4HP, no gene assigned.

Secondary transporters
- Calcium [cytosol] + Sodium [extracellular space] <-> Calcium [extracellular space] + Sodium [cytosol]. CAt6, no gene assigned.
- Chorismate [extracellular space] + H+ [extracellular space] -> Chorismate [cytosol] + H+ [cytosol]. Chorismate transport inout via proton symport, no gene assigned.

PEP-dependent transporter
- Cellobiose [extracellular space] + 2 H+ [cytosol] + Phosphoenolpyruvate [cytosol] -> Cellobiose 6 phosphate C12H21O14P [cytosol] + Pyruvate [cytosol]. CELLBpts_2, no gene assigned.
- H2O [cytosol] + Phosphoenolpyruvate [cytosol] + UDP-N-acetyl-3-O-(1-carboxyvinyl)-D-glucosamine [extracellular space] -> 3 H+ [cytosol] + Phosphate [cytosol] + Pyruvate [cytosol] + UDP-N-acetyl-3-O-(1-carboxyvinyl)-D-glucosamine [cytosol]. UACCpts, no gene assigned.

Cell Envelope Biosynthesis, Cellulose Metabolism
- H2O [cytosol] + 4 UDPglucose [cytosol] -> Cellulose (n=4 repeating units) [periplasm] + 4 H+ [cytosol] + 4 UDP [cytosol]. Cellulose synthase  UDP forming, no gene assigned.

Carbon metabolism
- Carbon monoxide + 2 Oxidized ferredoxin + H2O <-> CO2 + 2 Reduced ferredoxin + 2 H+ in the cytosol. MNXR26399, no gene assigned.

Redox Metabolism
- 2 H+ [cytosol] + Menaquinol 8 [cytosol] + 0.5 O2 [cytosol] -> H2O [cytosol] + 2 H+ [extracellular space] + Menaquinone 8 [cytosol]. CYTBD2, encoded by ZS_bin_16_GM000293.

Membrane bioenergetics
- 2 H+ [cytosol] + Menaquinol 7 [cytosol] + 0.5 O2 [cytosol] -> H2O [cytosol] + 2 H+ [extracellular space] + Menaquinone 7 [cytosol]. Menaquinol oxidase  71 protons, encoded by ZS_bin_16_GM000293.

Folate biosynthesis
- Dihydroneopterin -> 2 Amino 4 hydroxy 6 hydroxymethyl 7 8 dihydropteridine + Glycolaldehyde in the cytosol. Dihydroneopterin aldolase, no gene assigned.
- Folate + 2 H+ + 2 NADPH -> 2 NADP+ + 5,6,7,8-Tetrahydrofolate in the cytosol. 5,6,7,8-Tetrahydrofolate:NADP+ oxidoreductase (EC 1.5.1.3), no gene assigned.

Phenylacetyl-CoA pathway
- 1,2-Dihydroxy-1,2-dihydrophenylacetyl-CoA + CoA + 2 H2O -> (3S)-3-Hydroxyadipyl-CoA + Acetyl-CoA + Hydrogen + H+ in the cytosol. 1,2-Dihydroxy-1,2-dihydrophenylacetyl-CoA Hydratase/Isomerase/Ketothiolase complex, encoded by ZS_bin_16_GM000618.
- (3S)-3-Hydroxyadipyl-CoA -> Hydrogen + 3-Oxoadipyl-CoA in the cytosol. 3-hydroxyadipyl-CoA dehydrogenase, no gene assigned.

Cholesterol metabolism
- Farnesyl diphosphate + Isopentenyl diphosphate -> Geranylgeranyl diphosphate + Diphosphate in the cytosol. Farnesyltranstransferase (EC 2.5.1.29), encoded by ZS_bin_16_GM000994.

Galactose metabolism
- Alpha-D-Galactose 1-phosphate + H+ + UTP <-> Diphosphate + UDPgalactose in the cytosol. Galactose 1 phosphate uridylyltransferase (EC 2.7.7.10, 2.7.7.64), no gene assigned.

Glycerolipid metabolism
- D-Glyceraldehyde + H2O + NAD+ -> (R)-Glycerate + 2 H+ + NADH in the cytosol. D-Glyceraldehyde dehydrogenase (EC 1.2.1.3), encoded by ZS_bin_16_GM000221 or ZS_bin_16_GM000603 or ZS_bin_16_GM000952.

Glyoxylate Metabolism
- ATP + (R)-Glycerate -> 3-Phospho-D-glycerate + ADP + H+ in the cytosol. Glycerate kinase (EC 2.7.1.31), no gene assigned.
- Glyoxylate + H+ + NADPH -> Glycolate + NADP+ in the cytosol. Glycolate dehydrogenase (NADP) (EC 1.1.1.79), no gene assigned.

Glyoxylate and dicarboxylate metabolism
- Glycolate + O2 -> Glyoxylate + Hydrogen peroxide in the cytosol. Glycolate oxidase (EC 1.1.3.15), encoded by ZS_bin_16_GM000885.
- (R)-3-Hydroxybutyryl-CoA <-> Crotonoyl-CoA + H2O in the cytosol. (3R)-3-Hydroxybutanoyl-CoA hydro-lyase (EC 4.2.1.55), no gene assigned.

Photorespiration/Glyoxylate Degredation
- Glyoxylate + H+ + NADH + Ammonium -> Glycine + H2O + NAD+ in the cytosol. Gylcine dehydrogenase (deamidating), encoded by ZS_bin_16_GM000499.

Fatty Acid Degradation
- (S)-3-Hydroxybutanoyl-CoA <-> (R)-3-Hydroxybutyryl-CoA in the cytosol. 3 hydroxyacyl CoA dehydratase  3 hydroxybutanoyl CoA, encoded by ZS_bin_16_GM000619.
- (R)-3-Hydroxybutyryl-CoA + H2O -> (R)-3-Hydroxybutanoate + CoA + H+ in the cytosol. R hydroxy acyl CoA thioesterase  C40, no gene assigned.

Tyrosine metabolism
- 2-Hydroxyhepta-2-4-dienedioate <-> 2-Oxohept-3-ene-1,7-dioate in the cytosol. 2-hydroxyhepta-2,4-diene-1,7-dioate isomerase, encoded by ZS_bin_16_GM000814.
- 2-Oxohept-3-ene-1,7-dioate + H2O -> 2,4-Dihydroxyhept-2-enedioate in the cytosol. 2-oxo-hept-3-ene-1,7-dioate hydratase (EC 4.2.1.-), encoded by ZS_bin_16_GM000380.

Citrate cycle (TCA cycle)
- Isocitrate + NAD+ <-> 2-Oxoglutarate + CO2 + NADH in the cytosol. Isocitrate dehydrogenase (NAD) (EC 1.1.1.286, 1.1.1.41), no gene assigned.

Amino acid metabolism: Valine, Leucine and Isoleucine biosynthesis
- (S)-2-Aceto-2-hydroxybutanoate -> (R)-3-Hydroxy-3-methyl-2-oxopentanoate in the cytosol. Ketol-acid reductoisomerase, encoded by ZS_bin_16_GM000587.
- (R)-3-Hydroxy-3-methyl-2-oxopentanoate + H+ + NADPH -> (R)-2,3-Dihydroxy-3-methylpentanoate + NADP+ in the cytosol. Ketol-acid reductoisomerase, (R)-2,3-Dihydroxy-3-methylpentanoate forming, encoded by ZS_bin_16_GM000587.

Cofactor and Prosthetic Group Biosynthesis, Terpenoid backbone biosynthesis
- 2-C-methyl-D-erythritol 4-phosphate + CTP + H+ -> 4-(cytidine 5'-diphospho)-2-C-methyl-D-erythritol + Diphosphate in the cytosol. 2-C-methyl-D-erythritol 4-phosphate cytidylyltransferase, no gene assigned.

Cysteine and methionine metabolism
- L-Methionine <-> D-Methionine in the cytosol. METRR, no gene assigned.

Inositol Metabolism
- CoA + Malonate semialdehyde + NAD+ -> Acetyl-CoA + CO2 + NADH in the cytosol. Methylmalonate-semialdehyde dehydrogenase (malonic semialdehyde) (EC 1.2.1.18, 1.2.1.27), encoded by ZS_bin_16_GM000054.

Alanine, aspartate and glutamate metabolism
- H+ + Malonate semialdehyde <-> Acetaldehyde + CO2 in the cytosol. MSADC, no gene assigned.

Vitamins and Cofactor Biosynthesis
- FADH2 + H+ + 5,10-Methylenetetrahydrofolate -> 5-Methyltetrahydrofolate + FAD in the cytosol. 5,10-methylenetetrahydrofolate reductase (FADH2) (EC 1.7.99.5), no gene assigned.

Biomass and maintenance functions
- ATP + H2O -> ADP + H+ + Phosphate in the cytosol. Nucleoside-triphosphatase (ATP) (EC 3.6.1.15, 3.6.1.3, 3.6.1.5, 3.6.1.8, 3.6.3.1, 3.6.3.10, 3.6.3.11, 3.6.3.12, 3.6.3.14, 3.6.3.15, 3.6.3.16, 3.6.3.17, 3.6.3.18, 3.6.3.19, 3.6.3.2, 3.6.3.20, 3.6.3.21, 3.6.3.22, 3.6.3.23, 3.6.3.24, 3.6.3.25, 3.6.3.26, 3.6.3.27, 3.6.3.28, 3.6.3.29, 3.6.3.3, 3.6.3.30, 3.6.3.31, 3.6.3.32, 3.6.3.33, 3.6.3.34, 3.6.3.35, 3.6.3.36, 3.6.3.37, 3.6.3.38, 3.6.3.39, 3.6.3.4, 3.6.3.40, 3.6.3.41, 3.6.3.42, 3.6.3.43, 3.6.3.44, 3.6.3.46, 3.6.3.47, 3.6.3.48, 3.6.3.49, 3.6.3.5, 3.6.3.50, 3.6.3.51, 3.6.3.52, 3.6.3.53, 3.6.3.54, 3.6.3.6, 3.6.3.7, 3.6.3.8, 3.6.3.9, 3.6.4.1, 3.6.4.10, 3.6.4.11, 3.6.4.12, 3.6.4.13, 3.6.4.2, 3.6.4.3, 3.6.4.4, 3.6.4.5, 3.6.4.6, 3.6.4.7, 3.6.4.8, 3.6.4.9), encoded by ZS_bin_16_GM000168 or ZS_bin_16_GM000868.
- ATP + H2O -> ADP + H+ + Phosphate in the cytosol. ATP maintenance requirement (EC 3.6.1.15, 3.6.1.3, 3.6.1.5), no gene assigned.

Vitamin B6 metabolism
- 2-Oxoglutarate + Pyridoxamine 5'-phosphate -> D-Glutamate + Pyridoxal 5'-phosphate in the cytosol. P52O, no gene assigned.

Sulfur metabolism
- 2 H+ + Adenosine 3',5'-bisphosphate + Sulfate <-> H2O + 3'-Phosphoadenylyl sulfate in the cytosol. PAPSSH (EC 3.6.2.2), no gene assigned.

TCA cycle
- ATP + Bicarbonate + Pyruvate -> ADP + H+ + Oxaloacetate + Phosphate in the cytosol. Pyruvate carboxylase (EC 6.4.1.1), encoded by ZS_bin_16_GM000781.

Gluconeogenesis
- S-Acetyldihydrolipoamide + CoA <-> Acetyl-CoA + Dihydrolipoamide in the cytosol. Pyruvate dehydrogenase (dihydrolipoamide) reversible (EC 2.3.1.12, 2.3.1.168), no gene assigned.

Phenylalanine metabolism
- Hydrogen + O2 + Phenylacetyl-CoA -> 1,2-Dihydroxy-1,2-dihydrophenylacetyl-CoA in the cytosol. Phenylacetyl-CoA oxygenase/reductase, no gene assigned.

Pantothenate and CoA biosynthesis
- H+ + N-Pantothenoylcysteine <-> CO2 + Pantetheine in the cytosol. PNCDC_1, no gene assigned.

Energy Production and Conversion
- H2O + Menaquinone 7 + Pyruvate -> Acetate + CO2 + Menaquinol 7 in the cytosol. Pyruvate:menaquinone oxidoreductase, no gene assigned.

Central Metabolism
- ATP + Phosphate + Pyruvate -> AMP + H+ + Phosphoenolpyruvate + Diphosphate in the cytosol. Pyruvate,phosphate dikinase. (EC 2.7.9.1), no gene assigned.

Purine metabolism (De novo)
- ATP + Glycine + 5-Phospho-beta-D-ribosylamine <-> ADP + N1-(5-Phospho-D-ribosyl)glycinamide + H+ + Phosphate in the cytosol. Phosphoribosylamine---glycine ligase (EC 6.3.4.13), no gene assigned.

Translation
- Alpha-D-Ribose 5-phosphate + Uracil -> H2O + Pseudouridine 5 phosphate in the cytosol. Pseudouridylate synthase, encoded by ZS_bin_16_GM000974.

ROS Detoxification
- 2 H+ + 2 Superoxide anion -> Hydrogen peroxide + O2 in the cytosol. Superoxide dismutase (EC 1.15.1.1), encoded by ZS_bin_16_GM000409.

Oxidoreduction of electron transfer metabolites
- H+ + NADPH + Succinyl-CoA <-> CoA + NADP+ + Succinic semialdehyde in the cytosol. Succinyl-coA reductase (NADPH) (EC 1.2.1.76), encoded by ZS_bin_16_GM000556.

MAL transport
- L-Malate [cytosol] + Succinate [extracellular space] <-> L-Malate [extracellular space] + Succinate [cytosol]. SUCMALt, no gene assigned.

Aminosugar metabolism
- H2O + UDP-N-acetyl-D-glucosamine <-> N-Acetyl-D-mannosamine + H+ + UDP in the cytosol. UDP-N-acetyl-D-glucosamine 2-epimerase (Hydrolysis) (EC 3.2.1.183, 5.1.3.14, 5.1.3.7), no gene assigned.

Peptidoglycan Metabolism
- Undecaprenyl-diphospho-N-acetylmuramoyl-L-alanyl-gamma-D-glutamyl-L-lysyl-D-alanyl-D-alanine + UDP-N-acetyl-D-glucosamine -> H+ + Undecaprenyl-diphospho-N-acetylmuramoyl-(N-acetylglucosamine)-L-alanyl-gamma-D-glutamyl-L-lysyl-D-alanyl-D-alanine + UDP in the cytosol. UDP-N-acetylglucosamine-N-acetylmuramyl-(pentapeptide)pyrophosphoryl-undecaprenol N-acetylglucosamine transferase (EC 2.4.1.227), encoded by ZS_bin_16_GM000983.